One subsystem of Mergem of  translated to metanetx (mergem v1.1.0) (natJimenez/eukaryo_methods), a genome-scale metabolic model of an organism or community that the file does not name: 4 reactions and 6 genes.

- ATP + pyridoxine → H+ + ADP + pyridoxine 5'-phosphate in the cytosol. pyridoxine kinase, encoded by gp_EGW__ONE____THREE____SEVEN____EIGHT____THREE______FOUR____SIX______ONE__ or gp_EGW__ZERO____NINE____ONE____FIVE____ONE______FOUR____SIX______ONE__.
- oxygen + pyridoxine 5'-phosphate → hydrogen peroxide + pyridoxal 5'-phosphate in the cytosol. pyridoxine 5'-phosphate oxidase, encoded by gp_EGW__ZERO____SIX____ONE____NINE____THREE______FOUR____SIX______ONE__ or gp_EGW__ZERO____FIVE____TWO____FIVE____NINE______FOUR____SIX______ONE__.
- 5-phospho-β-D-ribosylamine + diphosphate + L-glutamate ⇌ 5-phospho-α-D-ribose 1-diphosphate + L-glutamine + H2O in the cytosol. amidophosphoribosyltransferase, encoded by gp_EGW__ZERO____SEVEN____EIGHT____TWO____EIGHT______FOUR____SIX______ONE__ or gp_EGW__ZERO____FOUR____ZERO____THREE____FIVE______FOUR____SIX______ONE__.
- pyridoxal + ATP → pyridoxal 5'-phosphate + ADP + H+ in the cytosol. pyridoxal kinase, encoded by gp_EGW__ONE____THREE____SEVEN____EIGHT____THREE______FOUR____SIX______ONE__ or gp_EGW__ZERO____NINE____ONE____FIVE____ONE______FOUR____SIX______ONE__.

Subsystem: 4-amino-2-methyl-5-diphosphomethylpyrimidine biosynthesis II